A KEGG organism pathway
Organism: Paenibacillus sp. FSL R5-0345 (Prokaryotes > Bacteria > Bacilli > Paenibacillus)
The steps and any description are KEGG's general ones. This genome's genes are matched to them by orthology.

Reaction sequence 1 (genes listed for only part of it):
Step 1: Chorismate => 3-[(1-Carboxyvinyl)oxy]benzoate. Chorismate <=> 3-[(1-Carboxyvinyl)oxy]benzoate + H2O (R10666, EC 4.2.1.151). Catalysed by chorismate dehydratase: R50345_20775.
Step 2: 3-[(1-Carboxyvinyl)oxy]benzoate => 6-Amino-6-deoxyfutalosine. S-Adenosyl-L-methionine + 3-[(1-Carboxyvinyl)oxy]benzoate + H2O <=> 6-Amino-6-deoxyfutalosine + L-Methionine + HCO3- (R10667, EC 2.5.1.120). Catalysed by aminodeoxyfutalosine synthase: R50345_25675.
Step 3: 6-Amino-6-deoxyfutalosine => Futalosine. Reaction R10695. No gene is listed for this step.
Step 4: Futalosine => Dehypoxanthine futalosine. Futalosine + H2O <=> Dehypoxanthine futalosine + Hypoxanthine (R08587, EC 3.2.2.26). Catalysed by futalosine hydrolase: R50345_29395.
Step 5: Dehypoxanthine futalosine => Cyclic dehypoxanthine futalosine. Dehypoxanthine futalosine + S-Adenosyl-L-methionine <=> Cyclic dehypoxanthine futalosine + 5'-Deoxyadenosine + L-Methionine (R08588, EC 1.21.98.1). Catalysed by cyclic dehypoxanthinyl futalosine synthase: R50345_08540.
Step 6: Cyclic dehypoxanthine futalosine => 1,4-Dihydroxy-6-naphthoate. Cyclic dehypoxanthine futalosine <=> 1,4-Dihydroxy-6-naphthoate + Glycerone (R08589, EC 4.1.99.29). Catalysed by 5,8-dihydroxy-2-naphthoate synthase: R50345_29400.

Further reactions:
4-Hydroxybenzoate + all-trans-Polyprenyl diphosphate => 4-Hydroxy-3-polyprenylbenzoate. all-trans-Polyprenyl diphosphate + 4-Hydroxybenzoate <=> 4-Hydroxy-3-polyprenylbenzoate + Diphosphate (R05000, EC 2.5.1.39). Catalysed by 4-hydroxybenzoate polyprenyltransferase: R50345_20785, R50345_02410.
2-Methoxy-6-all-trans-polyprenyl-1,4-benzoquinol => 5-Methoxy-2-methyl-3-(all-trans-polyprenyl)benzene-1,4-diol. S-Adenosyl-L-methionine + 2-Methoxy-6-all-trans-polyprenyl-1,4-benzoquinol <=> S-Adenosyl-L-homocysteine + 5-Methoxy-2-methyl-3-(all-trans-polyprenyl)benzene-1,4-diol (R09737, EC 2.1.1.201). Catalysed by demethylmenaquinone methyltransferase / 2-methoxy-6-polyprenyl-1,4-benzoquinol methylase: R50345_20790.
1,4-Dihydroxy-2-naphthoate + all-trans-Polyprenyl diphosphate => Demethylmenaquinol. all-trans-Polyprenyl diphosphate + 1,4-Dihydroxy-2-naphthoate <=> Demethylmenaquinol + Diphosphate + CO2 (R10757, EC 2.5.1.74). Catalysed by 1,4-dihydroxy-2-naphthoate polyprenyltransferase: R50345_29240, R50345_29250.
Demethylmenaquinol => Menaquinol. Demethylmenaquinol + S-Adenosyl-L-methionine <=> Menaquinol + S-Adenosyl-L-homocysteine (R09736, EC 2.1.1.163). Catalysed by demethylmenaquinone methyltransferase / 2-methoxy-6-polyprenyl-1,4-benzoquinol methylase: R50345_20790.
4-Hydroxy-3-polyprenylbenzoate => 2-Polyprenylphenol. 2-Polyprenylphenol + CO2 <=> 4-Hydroxy-3-polyprenylbenzoate (R04985, EC 4.1.1.98). Catalysed by 4-hydroxy-3-polyprenylbenzoate decarboxylase: R50345_10015; flavin prenyltransferase: R50345_20780.
Phylloquinone => Phylloquinol. Phylloquinone + NADH + H+ <=> Phylloquinol + NAD+ (R03816, EC 1.6.5.2). Catalysed by NAD(P)H dehydrogenase (quinone): R50345_03625, R50345_30135; NAD(P)H dehydrogenase (quinone): R50345_04280; NAD(P)H dehydrogenase (quinone): R50345_14205, R50345_22090, R50345_14890.
Menaquinone => Menaquinol. Menaquinone + H+ + NADH <=> Menaquinol + NAD+ (R02964, EC 1.6.5.2). Catalysed by NAD(P)H dehydrogenase (quinone): R50345_03625, R50345_30135; NAD(P)H dehydrogenase (quinone): R50345_04280; NAD(P)H dehydrogenase (quinone): R50345_14205, R50345_22090, R50345_14890.
2-Polyprenyl-6-methoxy-1,4-benzoquinone + S-Adenosyl-L-methionine <=> 2-Polyprenyl-3-methyl-6-methoxy-1,4-benzoquinone + S-Adenosyl-L-homocysteine (R08774). Catalysed by demethylmenaquinone methyltransferase / 2-methoxy-6-polyprenyl-1,4-benzoquinol methylase: R50345_20790.

Name of this pathway: Ubiquinone and other terpenoid-quinone biosynthesis - Paenibacillus sp. FSL R5-0345
KEGG pathway paef00130
Class: Metabolism > Metabolism of cofactors and vitamins
